pair6_20-280GAP (csiro/PLUM): Cell Envelope Biosynthesis
Organism: Pseudomonas aeruginosa PAO1
21 reactions and 25 genes.
The model file names no subsystems; reactions are grouped by the subsystem or pathway that their identifiers have in BiGG, VMH, KEGG or MetaCyc, so a group may be only a fragment of its pathway.

1. ethanolamine ammonia-lyase, EC 4.3.1.7
   Ethanolamine → Acetaldehyde + Ammonium  (cytosol)
   Genes: eutB and PA4025

2. glucosamine-1-phosphate N-acetyltransferase, EC 2.3.1.157, 2.3.1.4
   Acetyl-CoA + D-Glucosamine 1-phosphate → N-Acetyl-D-glucosamine 1-phosphate + CoA + H+  (cytosol)
   Genes: glmU

3. UDP-N-acetylglucosamine diphosphorylase, EC 2.7.7.23
   N-Acetyl-D-glucosamine 1-phosphate + H+ + UTP → Diphosphate + UDP-N-acetyl-D-glucosamine  (cytosol)
   Genes: glmU

4. UDP-N-acetylglucosamine 2-epimerase, EC 5.1.3.14
   UDP-N-acetyl-D-glucosamine ⇌ UDP-N-acetyl-D-mannosamine  (cytosol)
   Genes: wbpI

5. UDP-N-acetylglucosamine 1-carboxyvinyltransferase, EC 2.5.1.7
   Phosphoenolpyruvate + UDP-N-acetyl-D-glucosamine → Phosphate + UDP-N-acetyl-3-O-(1-carboxyvinyl)-D-glucosamine  (cytosol)
   Genes: murA

6. UDP-N-acetylglucosamine-N-acetylmuramyl-(pentapeptide)pyrophosphoryl-undecaprenol N-acetylglucosamine transferase, EC 2.4.1.227
   UDP-N-acetyl-D-glucosamine + Undecaprenyl-diphospho-N-acetylmuramoyl-L-alanyl-D-glutamyl-meso-2,6-diaminopimeloyl-D-alanyl-D-alanine → H+ + Undecaprenyl-diphospho-N-acetylmuramoyl-(N-acetylglucosamine)-L-alanyl-D-glutamyl-meso-2,6-diaminopimeloyl-D-alanyl-D-alanine + UDP  (cytosol)
   Genes: murG

7. glucose-1-phosphate thymidylyltransferase
   dTTP + D-Glucose 1-phosphate + H+ → dTDPglucose + Diphosphate  (cytosol)
   Genes: rmlA

8. dTDPglucose 4,6-dehydratase, EC 4.2.1.46
   dTDPglucose → dTDP-4-dehydro-6-deoxy-D-glucose + H2O  (cytosol)
   Genes: rmlB

9. dTDP-4-dehydrorhamnose 3,5-epimerase, EC 5.1.3.13
   dTDP-4-dehydro-6-deoxy-D-glucose ⇌ dTDP-4-dehydro-6-deoxy-L-mannose  (cytosol)
   Genes: rmlC

10. dTDP-4-dehydrorhamnose reductase, EC 1.1.1.133
   dTDP-6-deoxy-L-mannose + NADP+ ⇌ dTDP-4-dehydro-6-deoxy-L-mannose + H+ + NADPH  (cytosol)
   Genes: rmlD

11. UTP-glucose-1-phosphate uridylyltransferase (irreversible), EC 2.7.7.64, 2.7.7.9
   D-Glucose 1-phosphate + H+ + UTP → Diphosphate + UDPglucose  (cytosol)
   Genes: galU

12. UDPglucose 6-dehydrogenase, EC 1.1.1.22
   H2O + 2 NAD+ + UDPglucose ⇌ 3 H+ + 2 NADH + UDP-D-glucuronate  (cytosol)
   Genes: PA3559 or PA2022 or algD

13. glutamine-fructose-6-phosphate transaminase, EC 2.6.1.16
   D-Fructose 6-phosphate + L-Glutamine → D-Glucosamine 6-phosphate + L-Glutamate  (cytosol)
   Genes: glmS

14. phosphoglucosamine mutase, EC 5.4.2.10
   D-Glucosamine 1-phosphate ⇌ D-Glucosamine 6-phosphate  (cytosol)
   Genes: glmM

15. mannose-1-phosphate guanylyltransferase (GDP) reversible, EC 2.7.7.22
   GDP + H+ + D-Mannose 1-phosphate ⇌ GDP-D-mannose + Phosphate  (cytosol)
   Genes: wbpW or pslB or algA

16. UDP-N-acetylmuramoyl-L-alanine synthetase, EC 6.3.2.8
   L-Alanine + ATP + UDP-N-acetylmuramate → ADP + H+ + Phosphate + UDP-N-acetylmuramoyl-L-alanine  (cytosol)
   Genes: murC

17. UDP-N-acetylmuramoyl-L-alanyl-D-glutamate synthetase, EC 6.3.2.9
   ATP + D-Glutamate + UDP-N-acetylmuramoyl-L-alanine → ADP + H+ + Phosphate + UDP-N-acetylmuramoyl-L-alanyl-D-glutamate  (cytosol)
   Genes: murD

18. UDP-N-acetylmuramoyl-L-alanyl-D-glutamyl-meso-2,6-diaminopimelate synthetase, EC 6.3.2.13
   meso-2,6-Diaminoheptanedioate + ATP + UDP-N-acetylmuramoyl-L-alanyl-D-glutamate → ADP + H+ + Phosphate + UDP-N-acetylmuramoyl-L-alanyl-D-gamma-glutamyl-meso-2,6-diaminopimelate  (cytosol)
   Genes: murE

19. UDP-N-acetylmuramoyl-L-alanyl-D-glutamyl-meso-2,6-diaminopimeloyl-D-alanyl-D-alanine synthetase, EC 6.3.2.10
   D-Alanyl-D-alanine + ATP + UDP-N-acetylmuramoyl-L-alanyl-D-gamma-glutamyl-meso-2,6-diaminopimelate → ADP + H+ + Phosphate + UDP-N-acetylmuramoyl-L-alanyl-D-glutamyl-meso-2,6-diaminopimeloyl-D-alanyl-D-alanine  (cytosol)
   Genes: murF

20. phospho-N-acetylmuramoyl-pentapeptide-transferase (meso-2,6-diaminopimelate), EC 2.7.8.13
   Undecaprenyl phosphate + UDP-N-acetylmuramoyl-L-alanyl-D-glutamyl-meso-2,6-diaminopimeloyl-D-alanyl-D-alanine → Undecaprenyl-diphospho-N-acetylmuramoyl-L-alanyl-D-glutamyl-meso-2,6-diaminopimeloyl-D-alanyl-D-alanine + UMP  (cytosol)
   Genes: mraY

21. undecaprenyl-diphosphatase
   H2O + Undecaprenyl diphosphate → H+ + Phosphate + Undecaprenyl phosphate  (cytosol)
   Genes: bacA

Genes: eutB, PA4025, glmU, rmlA, galU, glmS, wbpW, pslB, algA, mraY, glmM, rmlC, rmlD, rmlB, murE, wbpI, murA, murG, murD, murC, bacA, PA3559, PA2022, algD, murF